phloridzin biosynthesis in Arabidopsis thaliana
Subsystem of ARA (lmarmiesse/TIMViz), a genome-scale metabolic model of Arabidopsis thaliana. It holds 3 reactions and 1 gene.

1. RXN-11467 (RXN_11467)
   NADPH + FADH2 + 4-coumaroyl-CoA -> 2 H+ + p-dihydrocoumaroyl-CoA + FAD + NADP+  (cytosol)

2. RXN-11468 (RXN_11468)
   3 H+ + 3 malonyl-CoA + p-dihydrocoumaroyl-CoA -> 4 CoA + phloretin + 3 CO2  (cytosol)
   Genes: AT4G00040

3. RXN-11465 (RXN_11465)
   phloretin + UDP-D-glucose -> UDP + phlorizin  (cytosol)
   Genes: unknown gene